Phenylalanine metabolism in Limosilactobacillus reuteri
Subsystem of Lactobacillus reuteri strain JCM 1081 (Tjmoutinho/Lactobacillus), a genome-scale metabolic model of Limosilactobacillus reuteri. It holds 5 reactions and 4 genes.
The model file names no subsystems; reactions are grouped by the subsystem or pathway that their identifiers have in BiGG, VMH, KEGG or MetaCyc, so a group may be only a fragment of its pathway.

1. 2-phenylacetamide amidohydrolase, EC 3.5.1.4
   H2O + H+ + 2-Phenylacetamide ⇌ NH3 + PACT  (cytosol)
   Genes: 1598_._309_._peg_._2196

2. acetaldehyde:NAD+ oxidoreductase (CoA-acetylating), EC 1.2.1.10
   NAD + CoA + Acetaldehyde ⇌ NADH + Acetyl-CoA + H+  (cytosol)
   Genes: 1598_._309_._peg_._1288

3. 2-Hydroxy-6-oxonona-2,4-diene-1,9-dioate succinylhydrolase, EC 3.7.1.-, 3.7.1.14
   H2O + 2-Hydroxy-6-oxonona-2,4-diene-1,9-dioate → Succinate + H+ + Oxopent-4-enoate  (cytosol)
   Genes: 1598_._309_._peg_._1466

4. 2-hydroxy-6-ketononotrienedioate hydrolase, EC 3.7.1.-, 3.7.1.14
   H2O + 2-Hydroxy-6-ketononatrienedioate → H+ + Fumarate + Oxopent-4-enoate  (cytosol)
   Genes: 1598_._309_._peg_._1466

5. (S)-3-hydroxyacyl-CoA:NAD+ oxidoreductase, EC 1.1.1.157, 1.1.1.35
   NAD + 4 H+ + (3S)-3-Hydroxyadipyl-CoA ⇌ NADH + 3-Oxoadipyl-CoA  (cytosol)
   Genes: 1598_._309_._peg_._1014 or 1598_._309_._peg_._1014

Genes: 1598_._309_._peg_._2196, 1598_._309_._peg_._1288, 1598_._309_._peg_._1466, 1598_._309_._peg_._1014